A KEGG organism pathway
Organism: Streptococcus agalactiae NGBS061 (Prokaryotes > Bacteria > Bacilli > Streptococcus)
Genes are placed on KEGG's reference pathway by orthology. The organism may not use every step.

Genes
- EN72_00215: tRNA-Met [K14230]
- EN72_00220: tRNA-Met [K14230]
- EN72_00230: tRNA-Met [K14230]
- EN72_00665: tRNA-Met [K14230]
- EN72_01555: tRNA-Met [K14230]
- dnaK (EN72_00755): molecular chaperone DnaK [K04043]
- groEL (EN72_10850): molecular chaperone GroEL [K04077; EC 5.6.1.7]

The pathway described above: Integrated stress response (ISR) signaling pathway - Streptococcus agalactiae NGBS061
KEGG pathway sage04156
Class: Cellular Processes > Cell growth and death
